Cardiolipin Biosynthesis CL(14:0/14:0/22:5(7Z,10Z,13Z,16Z,19Z)/14:0) (SMP0199099)

Organism: Homo sapiens
Category: Metabolic

Reactions among these elements
1. Dihydroxyacetone phosphate + NADH => Glycerol 3-phosphate + NAD; catalyst: Glycerol-3-phosphate dehydrogenase [NAD(+)], cytoplasmic (GPD1)
2. CDP-DG(14:0/14:0) + Glycerol 3-phosphate => PGP(14:0/14:0) + Cytidine monophosphate; catalyst: CDP-diacylglycerol--glycerol-3-phosphate 3-phosphatidyltransferase, mitochondrial
3. Tetradecanoyl-CoA  + Glycerol 3-phosphate => Coenzyme A + LysoPA(14:0/0:0); catalyst: Glycerol-3-phosphate acyltransferase (GPAM), glycerol-3-phosphate acyltransferase
4. LysoPA(14:0/0:0) + Tetradecanoyl-CoA  => Coenzyme A + PA(14:0/14:0); catalyst: 1-Acyl-sn-glycerol-3-phosphate acyltransferase epsilon

Proteins
Glycerol-3-phosphate dehydrogenase [NAD(+)], cytoplasmic (GPD1, P21695); 1-Acyl-sn-glycerol-3-phosphate acyltransferase epsilon (AGPAT5, Q9NUQ2); Phosphatidate cytidylyltransferase 2 (CDS2, O95674); CDP-diacylglycerol--glycerol-3-phosphate 3-phosphatidyltransferase, mitochondrial (PGS1, Q32NB8); Phosphatidylglycerophosphatase and protein-tyrosine phosphatase 1 (PTPMT1, Q8WUK0); Cardiolipin synthase (CRLS1, Q9UJA2); Glycerol-3-phosphate acyltransferase

Genes in the diagram
GPAM

Metabolites
CDP-DG(14:0/14:0); Coenzyme A; Cytidine monophosphate; Cytidine triphosphate; Dihydroxyacetone phosphate; Glycerol 3-phosphate; Hydrogen Ion; LysoPA(14:0/0:0); NAD; NADH; PA(14:0/14:0); PG(16:0/16:0); PGP(14:0/14:0); Phosphate; Pyrophosphate; Tetradecanoyl-CoA ; Water

Description
Cardiolipin (CL) is an important component of the inner mitochondrial membrane where it constitutes about 20% of the total lipid composition. It is essential for the optimal function of numerous enzymes that are involved in mitochondrial energy metabolism (Wikipedia). Cardiolipin biosynthesis occurs mainly in the mitochondria, but there also exists an alternative synthesis route for CDP-diacylglycerol that takes place in the endoplasmic reticulum. This second route may supplement this pathway. All membrane-localized enzymes are coloured dark green in the image. First, dihydroxyacetone phosphate (or glycerone phosphate) from glycolysis is used by the cytosolic enzyme glycerol-3-phosphate dehydrogenase [NAD(+)] to synthesize sn-glycerol 3-phosphate. Second, the mitochondrial outer membrane enzyme glycerol-3-phosphate acyltransferase esterifies an acyl-group to the sn-1 position of sn-glycerol 3-phosphate to form 1-acyl-sn-glycerol 3-phosphate (lysophosphatidic acid or LPA). Third, the enzyme 1-acyl-sn-glycerol-3-phosphate acyltransferase converts LPA into phosphatidic acid (PA or 1,2-diacyl-sn-glycerol 3-phosphate) by esterifying an acyl-group to the sn-2 position of the glycerol backbone. PA is then transferred to the inner mitochondrial membrane to continue cardiolipin synthesis. Fourth, magnesium-dependent phosphatidate cytidylyltransferase catalyzes the conversion of PA into CDP-diacylglycerol. Fifth, CDP-diacylglycerol--glycerol-3-phosphate 3-phosphatidyltransferase synthesizes phosphatidylglycerophosphate (PGP). Sixth, phosphatidylglycerophosphatase and protein-tyrosine phosphatase dephosphorylates PGP to form phosphatidylglycerol (PG). Last, cardiolipin synthase catalyzes the synthesis of cardiolipin by transferring a phosphatidyl group from a second CDP-diacylglycerol to PG. It requires a divalent metal cation cofactor.

References
PMID 16678169, PMID 21173190, PMID 22409430, PMID 18238778, PMID 24549054, PMID 7772607, PMID 14702039, PMID 17974005